filtered-Reactions.tbl (DriesClose/Validation-PaRMMoSaHN): pentose phosphate pathway (partial)
Organism: an organism or community that the file does not name
11 reactions and 2 genes.

1. D-Ribulose-5-phosphate 3-epimerase, EC 5.1.3.1
   D-Ribulose5-phosphate ⇌ D-Xylulose5-phosphate  (cytosol)
   Genes: EABAIN_10800

2. D-Fructose 6-phosphate:D-glyceraldehyde-3-phosphate glycolaldehyde transferase, EC 2.2.1.1
   D-fructose-6-phosphate + Glyceraldehyde3-phosphate ⇌ D-Xylulose5-phosphate + D-Erythrose4-phosphate  (cytosol)
   Genes: EABAIN_08755

3. Sedoheptulose-7-phosphate:D-glyceraldehyde-3-phosphate glycolaldehyde transferase, EC 2.2.1.1
   Glyceraldehyde3-phosphate + Sedoheptulose7-phosphate ⇌ ribose-5-phosphate + D-Xylulose5-phosphate  (cytosol)
   Genes: EABAIN_08755

4. sedoheptulose-7-phosphate:D-glyceraldehyde-3-phosphate glycolaldehydetransferase, EC 2.2.1.1
   ribose-5-phosphate + Aminofructose 6-phosphate ⇌ Sedoheptulose7-phosphate + Iminoerythrose 4-phosphate  (cytosol)
   Genes: EABAIN_08755

5. D-Sedoheptulose-7-phosphate:thiamin diphosphate glycolaldehydetransferase, EC 2.2.1.1
   TPP + Sedoheptulose7-phosphate ⇌ ribose-5-phosphate + 2-(1,2-Dihydroxyethyl)-TPP  (cytosol)
   Genes: EABAIN_08755

6. D-xylulose-5-phosphate:thiamin diphosphate glycolaldehydetransferase, EC 2.2.1.1
   TPP + D-Xylulose5-phosphate ⇌ Glyceraldehyde3-phosphate + 2-(1,2-Dihydroxyethyl)-TPP  (cytosol)
   Genes: EABAIN_08755

7. Sedoheptulose-7-phosphate:D-glyceraldehyde-3-phosphate glycolaldehyde transferase, EC 2.2.1.1
   Glyceraldehyde3-phosphate + Sedoheptulose7-phosphate ⇌ D-Xylulose5-phosphate + alpha-D-Ribose 5-phosphate  (cytosol)
   Genes: EABAIN_08755

8. beta-D-Fructose 6-phosphate:D-glyceraldehyde-3-phosphate glycolaldehyde transferase, EC 2.2.1.1
   Glyceraldehyde3-phosphate + 6-O-phosphonato-beta-D-fructofuranose ⇌ D-Xylulose5-phosphate + D-Erythrose4-phosphate  (cytosol)
   Genes: EABAIN_08755

9. sedoheptulose-7-phosphate:D-glyceraldehyde-3-phosphate glycolaldehydetransferase, EC 2.2.1.1
   Aminofructose 6-phosphate + alpha-D-Ribose 5-phosphate ⇌ Sedoheptulose7-phosphate + Iminoerythrose 4-phosphate  (cytosol)
   Genes: EABAIN_08755

10. D-Sedoheptulose-7-phosphate:thiamin diphosphate glycolaldehydetransferase, EC 2.2.1.1
   TPP + Sedoheptulose7-phosphate ⇌ 2-(1,2-Dihydroxyethyl)-TPP + alpha-D-Ribose 5-phosphate  (cytosol)
   Genes: EABAIN_08755

11. Ribulose Phosphate 3 Epimerase, EC 5.1.3.1
   L-ribulose-5-phosphate ⇌ L-Xylulose 5-phosphate  (cytosol)
   Genes: EABAIN_10800

Genes: EABAIN_08755, EABAIN_10800